lane121s003963_shovill (franciscozorrilla/soil_auxo): Glycerolipid metabolism
Organism: an organism or community that the file does not name
3 reactions and 4 genes.
The model file names no subsystems; reactions are grouped by the subsystem or pathway that their identifiers have in BiGG, VMH, KEGG or MetaCyc, so a group may be only a fragment of its pathway.

1. Alcohol dehydrogenase  glycerol  NADP, EC 1.1.1.2, 1.1.1.21, 1.1.1.372, 1.1.1.72
   D-Glyceraldehyde + H+ + NADPH <-> Glycerol + NADP+  (cytosol)
   Genes: contig00001_1201 or contig00002_190

2. Dihydroxyacetone kinase, EC 2.7.1.29
   ATP + Dihydroxyacetone -> ADP + Dihydroxyacetone phosphate + H+  (cytosol)
   Genes: contig00002_371

3. D-Glyceraldehyde dehydrogenase, EC 1.2.1.3
   D-Glyceraldehyde + H2O + NAD+ -> (R)-Glycerate + 2 H+ + NADH  (cytosol)
   Genes: contig00001_1441